De Novo Triacylglycerol Biosynthesis TG(22:1(13Z)/16:1(9Z)/22:1(13Z)) (SMP0023511, PW024386)

Organism: Homo sapiens
Category: Metabolic

Summary
A triglyceride (TG, triacylglycerol, TAG, or triacylglyceride) is an ester derived from glycerol and three fatty acids. Triglycerides are the main constituents of body fat in humans and other animals, as well as vegetable fat. They are also present in the blood to enable the bidirectional transference of adipose fat and blood glucose from the liver, and are a major component of human skin oils. (Wikipedia) De novo biosynthesis of triglycerides is also known as the phosphatidic acid pathway, and it is mainly associated with the liver and adipose tissue. All membrane-localized enzymes are coloured dark green in the image. First, dihydroxyacetone phosphate (or glycerone phosphate) from glycolysis is used by the cytosolic enzyme glycerol-3-phosphate dehydrogenase [NAD(+)] to synthesize sn-glycerol 3-phosphate. Second, the mitochondrial outer membrane enzyme glycerol-3-phosphate acyltransferase esterifies an acyl-group to the sn-1 position of sn-glycerol 3-phosphate to form 1-acyl-sn-glycerol 3-phosphate (lysophosphatidic acid or LPA). The next three steps are localized to the endoplasmic reticulum membrane. The enzyme 1-acyl-sn-glycerol-3-phosphate acyltransferase converts LPA into phosphatidic acid (1,2-diacyl-sn-glycerol 3-phosphate) by esterifying an acyl-group to the sn-2 position of the glycerol backbone. Next, magnesium-dependent phosphatidate phosphatase catalyzes the conversion of phosphatidic acid into diacylglycerol. Last, the enzyme diacylglycerol O-acyltransferase synthesizes triacylglycerol from diacylglycerol and a fatty acyl-CoA.

Proteins
Glycerol-3-phosphate acyltransferase 1, mitochondrial (GPAM, Q9HCL2); Glycerol-3-phosphate dehydrogenase [NAD(+)], cytoplasmic (GPD1, P21695); 1-acyl-sn-glycerol-3-phosphate acyltransferase alpha (AGPAT1, Q99943); Diacylglycerol O-acyltransferase 1 (DGAT1, O75907); Phosphatidate phosphatase LPIN1 (LPIN1, Q14693)

Metabolites
Coenzyme A; DG(22:1(13Z)/16:1(9Z)/0:0); Dihydroxyacetone phosphate; Erucoyl-CoA; Glycerol 3-phosphate; Hydrogen Ion; LPA(22:1(13Z)/0:0); NAD; NADH; PA(22:1(13Z)/16:1(9Z)); Palmitoleyl-CoA; Phosphate; TG(22:1(13Z)/16:1(9Z)/22:1(13Z)); Water

Steps
1. NADH + Dihydroxyacetone phosphate + Hydrogen Ion => NAD + Glycerol 3-phosphate; enzyme: Glycerol-3-phosphate dehydrogenase [NAD(+)], cytoplasmic (GPD1)
2. Glycerol 3-phosphate + Erucoyl-CoA => Coenzyme A + LPA(22:1(13Z)/0:0); enzyme: Glycerol-3-phosphate acyltransferase 1, mitochondrial (GPAM)
3. LPA(22:1(13Z)/0:0) + Palmitoleyl-CoA => Coenzyme A + PA(22:1(13Z)/16:1(9Z)); enzyme: 1-acyl-sn-glycerol-3-phosphate acyltransferase alpha (AGPAT1)
4. Water + PA(22:1(13Z)/16:1(9Z)) => DG(22:1(13Z)/16:1(9Z)/0:0) + Phosphate; enzyme: Phosphatidate phosphatase LPIN1 (LPIN1)
5. DG(22:1(13Z)/16:1(9Z)/0:0) + Erucoyl-CoA => Coenzyme A + TG(22:1(13Z)/16:1(9Z)/22:1(13Z)); enzyme: Diacylglycerol O-acyltransferase 1 (DGAT1)

Linked pathways
Glycolysis via Dihydroxyacetone phosphate

References
PMID 18238778, PMID 21873652, PMID 16214399, PMID 8944226, PMID 24549054, PMID 7772607, PMID 14702039, PMID 17974005